Reactions with no subsystem in an organism or community that the file does not name (part 2 of 3)
Subsystem of Model Exported from COBRA Toolbox (duartetorreserick/Genome-scale_metabolic_reconstruction), a genome-scale metabolic model of an organism or community that the file does not name. It holds 311 reactions and 411 genes.

reaction | equation | compartment | EC | gene rule | PMID
RXN-12590: D-ribose 5-phosphate,D-glyceraldehyde 3-phosphate pyridoxal 5'-phosphate-lyase | ammonium + D-ribose 5-phosphate + D-glyceraldehyde 3-phosphate <=> H+ + 4 H2O + phosphate + pyridoxal 5'-phosphate | cytosol | - | G_PHVUL.010G001900 or G_PHVUL.006G171100 | -
RXN-12590-CPD-15895/GAP/AMMONIUM//PYRIDOXAL_PHOSPHATE/Pi/PROTON/WATER.60. | ammonium + aldehydo-D-ribose 5-phosphate + D-glyceraldehyde 3-phosphate <=> H+ + 4 H2O + phosphate + pyridoxal 5'-phosphate | cytosol | - | G_PHVUL.010G001900 or G_PHVUL.006G171100 | -
_1.1.1.51-RXN-TESTOSTERONE/NAD//ANDROST4ENE/NADH/PROTON.42.: 1.1.1.51-RXN-TESTOSTERONE/NAD//ANDROST4ENE/NADH/PROTON.42. | NAD+ + testosterone <=> H+ + NADH + androst-4-ene-3,17-dione | cytosol | - | G_PHVUL.009G067700 or G_PHVUL.001G216000 or G_PHVUL.001G216200 or G_PHVUL.001G216100 | -
_1.3.99.5-RXN-CPD-342/NADP//ANDROST4ENE/NADPH/PROTON.39.: 1.3.99.5-RXN-CPD-342/NADP//ANDROST4ENE/NADPH/PROTON.39. | H+ + NADPH + androst-4-ene-3,17-dione => NADP+ + 5alpha-androstane-3,17-dione | cytosol | - | G_PHVUL.008G108600 or G_PHVUL.004G094000 or G_PHVUL.004G094100 | -
NUCLEOSIDE-TRIPHOSPHATASE-RXN-DUTP/WATER//DUDP/Pi/PROTON.27. | H2O + dUTP => H+ + phosphate + dUDP | cytosol | - | G_PHVUL.005G092700 or G_PHVUL.002G116601 or G_PHVUL.003G202500 or G_PHVUL.003G279000 or G_PHVUL.004G077550 or G_PHVUL.001G099900 or G_PHVUL.001G100100 or G_PHVUL.001G096900 or G_PHVUL.006G017211 or G_PHVUL.002G084900 or G_PHVUL.002G120700 | -
NUCLEOSIDE-DIPHOSPHATASE-RXN-DUDP/WATER//DUMP/Pi/PROTON.27. | H2O + dUDP => H+ + phosphate + dUMP | cytosol | - | G_PHVUL.003G202500 or G_PHVUL.003G279000 or G_PHVUL.004G077550 or G_PHVUL.001G099900 or G_PHVUL.001G100100 or G_PHVUL.001G096900 or G_PHVUL.006G017211 or G_PHVUL.002G084900 or G_PHVUL.002G120700 | -
RXN-18031 | carbonic acid <=> H+ + hydrogencarbonate | cytosol | - | - | -
RXN-19659 | H+ + H2O + carbamate <=> ammonium + hydrogencarbonate | cytosol | - | - | -
RXN-13926-CPD-8619/NAD//CPD-8620/CARBON-DIOXIDE/NADH.43. | NAD+ + 4alpha-carboxy-5alpha-cholesta-8-en-3beta-ol => NADH + CO2 + 5alpha-cholesta-8-en-3-one | cytosol | - | G_PHVUL.009G084200 or G_PHVUL.011G053200 or G_PHVUL.001G000700 | -
RXN66-23-CPD-8619/NAD//CPD-8620/CARBON-DIOXIDE/NADH.43. | NAD+ + 4alpha-carboxy-5alpha-cholesta-8-en-3beta-ol <=> NADH + CO2 + 5alpha-cholesta-8-en-3-one | cytosol | - | G_PHVUL.001G000700 or G_PHVUL.011G053200 or G_PHVUL.009G084200 | -
RXN66-23-CPD-8619/NADP//CPD-8620/CARBON-DIOXIDE/NADPH.45. | NADP+ + 4alpha-carboxy-5alpha-cholesta-8-en-3beta-ol <=> NADPH + CO2 + 5alpha-cholesta-8-en-3-one | cytosol | - | G_PHVUL.001G000700 or G_PHVUL.011G053200 or G_PHVUL.009G084200 | -
RXN-13433: (-)-secoisolariciresinol:NAD+ oxidoreductase | 2 NAD+ + (-)-secoisolariciresinol <=> 2 H+ + 2 NADH + (-)-matairesinol | cytosol | 1.1.1.331 | G_PHVUL.008G022500 | -
RXN-17335-CPD-7733/NADPH/OXYGEN-MOLECULE/PROTON//CPD-18733/NADP/WATER.60. | H+ + NADPH + oxygen + aurachin C <=> H2O + NADP+ + 4-hydroxy-2-methyl-3-oxo-4-farnesyl-3,4-dihydroquinoline-1-oxide | cytosol | - | G_PHVUL.002G000800 or G_PHVUL.001G053900 or G_PHVUL.007G016700 | -
RXN-17335-CPD-7733/NADH/OXYGEN-MOLECULE/PROTON//CPD-18733/NAD/WATER.58. | H+ + NADH + oxygen + aurachin C <=> H2O + NAD+ + 4-hydroxy-2-methyl-3-oxo-4-farnesyl-3,4-dihydroquinoline-1-oxide | cytosol | - | G_PHVUL.002G000800 or G_PHVUL.001G053900 or G_PHVUL.007G016700 | -
RXN-14024-GTP/WATER//GMP/Pi/PROTON.25. | 2 H2O + GTP => 2 H+ + 2 phosphate + GMP | cytosol | - | G_PHVUL.002G120700 or G_PHVUL.002G084900 or G_PHVUL.006G017211 or G_PHVUL.001G096900 or G_PHVUL.001G100100 or G_PHVUL.001G099900 or G_PHVUL.004G077550 or G_PHVUL.003G279000 or G_PHVUL.003G202500 | -
NUCLEOTIDE-PYROPHOSPHATASE-RXN-GTP/WATER//GMP/PPI/PROTON.26. | H2O + GTP <=> H+ + diphosphate + GMP | cytosol | - | G_PHVUL.003G210800 or G_PHVUL.011G014800 or G_PHVUL.004G176900 or G_PHVUL.007G236950 or G_PHVUL.002G303900 | -
RXN-13158: 3-isopropylmalate dehydrogenase | NAD+ + (2R,3S)-3-isopropylmalate => NADH + CO2 + 4-methyl-2-oxopentanoate | cytosol | 1.1.1.85 | G_PHVUL.009G144500 or G_PHVUL.005G181600 or G_PHVUL.011G145300 or G_PHVUL.004G151000 | -
GALACTONOLACTONE-DEHYDROGENASE-RXN-CPD-330/Oxidized-cytochromes-C4//ASCORBATE/Reduced-cytochromes-C4/PROTON.73. | L-galactono-1,4-lactone + 2 an oxidized cytochrome c4 => 3 H+ + L-ascorbate + 2 a reduced cytochrome c4 | cytosol | - | G_PHVUL.007G247900 | -
RXN-12876-ASCORBATE/Oxidized-cytochromes-C4//L-DEHYDRO-ASCORBATE/Reduced-cytochromes-C4/PROTON.85. | L-ascorbate + 2 an oxidized cytochrome c4 => H+ + L-dehydro-ascorbate + 2 a reduced cytochrome c4 | cytosol | - | - | -
RXN-12876-ASCORBATE/Cytochromes-C554-Ox//L-DEHYDRO-ASCORBATE/Cytochromes-C554-Red/PROTON.79. | 2 an oxidized cytochrome c554 + L-ascorbate => H+ + L-dehydro-ascorbate + 2 a reduced cytochrome c554 | cytosol | - | - | -
RXN-12876-ASCORBATE/Oxidized-CycA1-cytochromes//L-DEHYDRO-ASCORBATE/Reduced-CycA1-cytochromes/PROTON.91. | 2 an oxidized CycA1 cytochrome + L-ascorbate => H+ + L-dehydro-ascorbate + 2 a reduced CycA1 cytochrome | cytosol | - | - | -
NUCLEOSIDE-TRIPHOSPHATASE-RXN-DCTP/WATER//DCDP/Pi/PROTON.27. | H2O + dCTP => H+ + phosphate + dCDP | cytosol | - | G_PHVUL.005G092700 or G_PHVUL.002G116601 or G_PHVUL.003G202500 or G_PHVUL.003G279000 or G_PHVUL.004G077550 or G_PHVUL.001G099900 or G_PHVUL.001G100100 or G_PHVUL.001G096900 or G_PHVUL.006G017211 or G_PHVUL.002G084900 or G_PHVUL.002G120700 | -
RXN-14024-TTP/WATER//TMP/Pi/PROTON.25. | 2 H2O + dTTP => 2 H+ + 2 phosphate + dTMP | cytosol | - | G_PHVUL.002G120700 or G_PHVUL.002G084900 or G_PHVUL.006G017211 or G_PHVUL.001G096900 or G_PHVUL.001G100100 or G_PHVUL.001G099900 or G_PHVUL.004G077550 or G_PHVUL.003G279000 or G_PHVUL.003G202500 | -
NUCLEOTIDE-PYROPHOSPHATASE-RXN-TTP/WATER//TMP/PPI/PROTON.26. | H2O + dTTP <=> H+ + diphosphate + dTMP | cytosol | - | G_PHVUL.003G210800 or G_PHVUL.011G014800 or G_PHVUL.004G176900 or G_PHVUL.007G236950 or G_PHVUL.002G303900 | -
ACYL-COA-HYDROLASE-RXN-PROPIONYL-COA/WATER//PROPIONATE/CO-A/PROTON.44. | H2O + propanoyl-CoA => H+ + CoA + propanoate | cytosol | - | G_PHVUL.010G098200 or G_PHVUL.010G093700 or G_PHVUL.010G148100 or G_PHVUL.003G058900 or G_PHVUL.009G160000 or G_PHVUL.008G263600 or G_PHVUL.008G073300 or G_PHVUL.008G065700 or G_PHVUL.008G050200 | -
RXN-8089 | H2O + oxygen + cinnamaldehyde => H+ + cinnamate + hydrogen peroxide | cytosol | 1.2.3.9 | G_PHVUL.002G066900 or G_PHVUL.002G311300 or G_PHVUL.006G098100 or G_PHVUL.001G009200 or G_PHVUL.004G168600 or G_PHVUL.008G210000 or G_PHVUL.008G209900 or G_PHVUL.L001845 or G_PHVUL.009G171700 or G_PHVUL.009G014800 or G_PHVUL.009G014900 | -
RXN-7763-CPD-7025/DUTP//PHYTYL-PYROPHOSPHATE/DUDP.41. | phytyl monophosphate + dUTP => phytyl diphosphate + dUDP | cytosol | - | - | -
RXN-10745-NADPH/PROTON/OXYGEN-MOLECULE//HYDROGEN-PEROXIDE/NADP.53. | H+ + NADPH + oxygen => NADP+ + hydrogen peroxide | cytosol | - | G_PHVUL.003G106301 or G_PHVUL.003G184900 or G_PHVUL.009G224100 or G_PHVUL.009G159200 or G_PHVUL.008G100700 or G_PHVUL.007G196800 or G_PHVUL.006G090200 or G_PHVUL.002G160700 or G_PHVUL.002G293700 or G_PHVUL.002G279700 | -
CONIFERIN-BETA-GLUCOSIDASE-RXN-CPD-1777/WATER//CONIFERYL-ALCOHOL/ALPHA-GLUCOSE.48. | H2O + coniferin => coniferyl alcohol + alpha-D-glucopyranose | cytosol | - | - | -
RXN-12894: (Z)-3-ureidoacrylate peracid amidohydrolase | H+ + H2O + (Z)-3-ureidoacrylate peracid => CO2 + ammonium + (Z)-3-peroxyaminoacrylate | cytosol | 3.5.1.110 | G_PHVUL.010G147700 or G_PHVUL.010G147800 | -
PYRROLINECARBREDUCT-RXN-PRO/NAD//L-DELTA1-PYRROLINE_5-CARBOXYLATE/NADH/PROTON.54. | 2 H+ + NADH + (S)-1-pyrroline-5-carboxylate => NAD+ + L-proline | cytosol | - | G_PHVUL.001G124300 | -
RXN-14024-DUTP/WATER//DUMP/Pi/PROTON.27. | 2 H2O + dUTP => 2 H+ + 2 phosphate + dUMP | cytosol | - | G_PHVUL.002G120700 or G_PHVUL.002G084900 or G_PHVUL.006G017211 or G_PHVUL.001G096900 or G_PHVUL.001G100100 or G_PHVUL.001G099900 or G_PHVUL.004G077550 or G_PHVUL.003G279000 or G_PHVUL.003G202500 | -
RXN-14994-CPD-15643/NAD//CPD-10750/NADH/PROTON.37. | NAD+ + UDP-N-acetyl-beta-L-pneumosamine <=> H+ + NADH + UDP-2-acetamido-2,6-dideoxy-beta-L-arabino-hex-4-ulose | cytosol | - | G_PHVUL.001G101300 | -
RXN-14994-CPD-15643/NADP//CPD-10750/NADPH/PROTON.39. | NADP+ + UDP-N-acetyl-beta-L-pneumosamine <=> H+ + NADPH + UDP-2-acetamido-2,6-dideoxy-beta-L-arabino-hex-4-ulose | cytosol | - | G_PHVUL.001G101300 | -
ALCOHOL-DEHYDROG-GENERIC-RXN-CPD-13229/NAD//CPD-13228/NADH/PROTON.37. | NAD+ + (E)-2-pentenol <=> H+ + NADH + (E)-2-pentenal | cytosol | - | G_PHVUL.009G149500 or G_PHVUL.009G134700 or G_PHVUL.011G018000 or G_PHVUL.L002337 or G_PHVUL.008G104700 or G_PHVUL.008G207700 or G_PHVUL.008G207800 or G_PHVUL.008G207900 or G_PHVUL.004G136700 or G_PHVUL.007G154200 or G_PHVUL.001G064000 or G_PHVUL.001G067300 or G_PHVUL.001G167100 or G_PHVUL.006G222201 | -
HYDROXYPYRUVATE-REDUCTASE-RXN-GLYCERATE/NADP//OH-PYR/NADPH/PROTON.36. | NADP+ + (R)-glycerate => H+ + NADPH + hydroxypyruvate | cytosol | - | G_PHVUL.010G087300 or G_PHVUL.010G149000 or G_PHVUL.010G087100 or G_PHVUL.010G086901 or G_PHVUL.005G002200 or G_PHVUL.007G019300 | -
RXN-15029-CPD-7733/NADH/OXYGEN-MOLECULE/PROTON//CPD-15913/NAD/WATER.58. | H+ + NADH + oxygen + aurachin C => H2O + NAD+ + aurachin C epoxide | cytosol | - | G_PHVUL.007G016700 or G_PHVUL.001G053900 or G_PHVUL.002G000800 | -
TSA-REDUCT-RXN-GLYCERATE/NADP//TARTRONATE-S-ALD/NADPH/PROTON.46. | NADP+ + (R)-glycerate <=> H+ + NADPH + tartronate semialdehyde | cytosol | - | G_PHVUL.002G308500 or G_PHVUL.002G249900 | -
RXN-14503-CPD-15377//XYLOSE.18. | aldehydo-D-xylose <=> alpha-D-xylopyranose | cytosol | - | - | -
XYLISOM-RXN-XYLOSE//D-XYLULOSE.19. | alpha-D-xylopyranose <=> D-xylulose | cytosol | - | G_PHVUL.003G148700 | -
XYLISOM-RXN-BETA-D-XYLOSE//D-XYLULOSE.26. | beta-D-xylopyranose <=> D-xylulose | cytosol | - | G_PHVUL.003G148700 | -
XYLISOM-RXN-CPD-15377//D-XYLULOSE.22. | aldehydo-D-xylose <=> D-xylulose | cytosol | - | G_PHVUL.003G148700 | -
RXN-8773-XYLITOL/NADP//XYLOSE/NADPH/PROTON.34. | NADP+ + xylitol <=> H+ + NADPH + alpha-D-xylopyranose | cytosol | - | G_PHVUL.008G091300 | -
D-XYLOSE-1-DEHYDROGENASE-NADP+-RXN-XYLOSE/NADP//CPD-360/NADPH/PROTON.34. | NADP+ + alpha-D-xylopyranose <=> H+ + NADPH + D-xylono-1,5-lactone | cytosol | - | G_PHVUL.004G087200 or G_PHVUL.004G134400 or G_PHVUL.004G087400 | -
D-XYLOSE-1-DEHYDROGENASE-NADP+-RXN-BETA-D-XYLOSE/NADP//CPD-360/NADPH/PROTON.41. | NADP+ + beta-D-xylopyranose <=> H+ + NADPH + D-xylono-1,5-lactone | cytosol | - | G_PHVUL.004G087200 or G_PHVUL.004G134400 or G_PHVUL.004G087400 | -
RXN-12896: (Z)-2-methylureidoacrylate-peracid amidohydrolase | H2O + (Z)-2-methylureidoacrylate peracid <=> H+ + carbamate + (Z)-2-methyl-peroxyaminoacrylate | cytosol | - | G_PHVUL.010G147700 or G_PHVUL.010G147800 | -
RXN-20153-CPD-18/ACETYL-COA//CPD-17346/CO-A.34. | CoA + (11Z,14Z)-3-oxoicosadienoyl-CoA => acetyl-CoA + linoleoyl-CoA | cytosol | - | G_PHVUL.007G236600 or G_PHVUL.003G011600 | -
RXN-20155 | acetyl-CoA + a [protein] S-acetyl-L-cysteine <=> acetoacetyl-CoA + a [protein]-L-cysteine | cytosol | - | G_PHVUL.003G087600 or G_PHVUL.008G288400 or G_PHVUL.008G161300 or G_PHVUL.007G236600 or G_PHVUL.003G011600 | -
RXN-20154 | acetyl-CoA + a [protein]-L-cysteine <=> CoA + a [protein] S-acetyl-L-cysteine | cytosol | - | G_PHVUL.003G087600 or G_PHVUL.008G288400 or G_PHVUL.008G161300 | -
RXN-7864: Acetyl-CoA:N-acetylneuraminate 9-O-acetyltransferase | acetyl-CoA + N-acetylneuraminate <=> CoA + N-acetyl-9-O-acetylneuraminate | cytosol | 2.3.1.45 | G_PHVUL.003G117800 or G_PHVUL.002G197200 | -
RXN-7864-CPD0-1123/ACETYL-COA//N-ACETYL-9-O-ACETYLNEURAMINATE/CO-A.58. | acetyl-CoA + N-acetyl-beta-neuraminate <=> CoA + N-acetyl-9-O-acetylneuraminate | cytosol | - | G_PHVUL.003G117800 or G_PHVUL.002G197200 | -
_2.3.1.45-RXN-CPD0-1123/ACETYL-COA//CPD-1803/CO-A.36.: 2.3.1.45-RXN-CPD0-1123/ACETYL-COA//CPD-1803/CO-A.36. | acetyl-CoA + N-acetyl-beta-neuraminate <=> CoA + N-acetyl-7-O-acetylneuraminate | cytosol | - | G_PHVUL.003G117800 or G_PHVUL.002G197200 | -
_2.3.1.45-RXN: 2.3.1.45-RXN | acetyl-CoA + N-acetylneuraminate <=> CoA + N-acetyl-7-O-acetylneuraminate | cytosol | 2.3.1.45 | G_PHVUL.003G117800 or G_PHVUL.002G197200 | -
RXN-14409 | aldehydo-D-galactose <=> Galactose | cytosol | - | - | -
RXN-12940-CPD-13985/NADP//CPD-13380/NADPH/PROTON.39. | NADP+ + dTDP-4-dehydro-2,6-dideoxy-alpha-D-allose <=> 2 H+ + NADPH + dTDP-2,6-dideoxy-D-glycero-hex-2-enos-4-ulose | cytosol | - | G_PHVUL.007G274000 | -
RXN-12940-CPD-13985/NAD//CPD-13380/NADH/PROTON.37. | NAD+ + dTDP-4-dehydro-2,6-dideoxy-alpha-D-allose <=> 2 H+ + NADH + dTDP-2,6-dideoxy-D-glycero-hex-2-enos-4-ulose | cytosol | - | G_PHVUL.007G274000 | -
RXN-7678-CPD-7016/NAD//CHLOROPHYLL-B/NADH.33. | NADH + chlorophyll b => NAD+ + 71-hydroxychlorophyll a | cytosol | - | G_PHVUL.011G185400 or G_PHVUL.004G163900 | -
GALACTONOLACTONE-DEHYDROGENASE-RXN-CPD-330/Cytochromes-C554-Ox//ASCORBATE/Cytochromes-C554-Red/PROTON.67. | L-galactono-1,4-lactone + 2 an oxidized cytochrome c554 => 3 H+ + 2 a reduced cytochrome c554 + L-ascorbate | cytosol | - | G_PHVUL.007G247900 | -
RXN-12959-CTP/CPD-17375//CDP/CPD-17373/PROTON.36. | CTP + 1-[18-hydroxyoeoyl]-2-[18-hydroxy-linoleoyl]-sn-glycerol => H+ + CDP + 1-[18-hydroxyoeoyl]-2-[18-hydroxy-lioleoyl]-sn-glycerol 3-phosphate | cytosol | - | - | -
RXN-13926-CPD-8619/NADP//CPD-8620/CARBON-DIOXIDE/NADPH.45. | NADP+ + 4alpha-carboxy-5alpha-cholesta-8-en-3beta-ol => NADPH + CO2 + 5alpha-cholesta-8-en-3-one | cytosol | - | G_PHVUL.009G084200 or G_PHVUL.011G053200 or G_PHVUL.001G000700 | -
RXN-16765 | NADPH => 1,2-dihydro-beta-NADP | cytosol | - | - | -
RXN-15116 | H+ + oxygen + 1,2-dihydro-beta-NADP => NADP+ + hydrogen peroxide | cytosol | 1.6.3.5 | G_PHVUL.005G055100 or G_PHVUL.006G102800 | -
_3.1.3.46-RXN: 3.1.3.46-RXN | H2O + beta-D-fructose 2,6-bisphosphate => phosphate + beta-D-fructofuranose 6-phosphate | cytosol | 3.1.3.46 | G_PHVUL.008G259400 or G_PHVUL.006G069900 | -
RXN-17120 | a [protein]-L-arginine + 2 S-adenosyl-L-methionine => 2 S-adenosyl-L-homocysteine + 2 H+ + a [protein]-Nomega,N'omega-dimethyl-L-arginine | cytosol | 2.1.1.320 | G_PHVUL.006G006200 or G_PHVUL.011G027550 or G_PHVUL.009G099900 | -
RXN-14047: aconitate hydratase, putative / citrate hydro-lyase/aconitase, putative | citrate <=> D-threo-isocitrate | cytosol | 4.2.1.3 | G_PHVUL.002G105000 or G_PHVUL.011G103700 or G_PHVUL.005G115100 | -
RXN-9614: ADPRibase-Mn | H2O + CDP-choline => 2 H+ + phosphocholine + CMP | cytosol | 3.6.1.53 | G_PHVUL.003G223562 or G_PHVUL.003G086900 or G_PHVUL.003G206000 or G_PHVUL.009G172700 or G_PHVUL.009G172800 or G_PHVUL.009G172900 or G_PHVUL.008G288700 or G_PHVUL.004G085676 or G_PHVUL.006G139300 or G_PHVUL.006G057600 or G_PHVUL.002G055900 | -
RXN66-318-CPD-4702/NADP//CPD-4581/CARBON-DIOXIDE/NADPH.45. | NADP+ + 4alpha-carboxy-5alpha-cholesta-8,24-dien-3beta-ol <=> NADPH + CO2 + zymosterone | cytosol | - | G_PHVUL.001G000700 or G_PHVUL.011G053200 or G_PHVUL.009G084200 | -
RXN66-318-CPD-4702/NAD//CPD-4581/CARBON-DIOXIDE/NADH.43. | NAD+ + 4alpha-carboxy-5alpha-cholesta-8,24-dien-3beta-ol <=> NADH + CO2 + zymosterone | cytosol | - | G_PHVUL.001G000700 or G_PHVUL.011G053200 or G_PHVUL.009G084200 | -
HOMOSERDEHYDROG-RXN-HOMO-SER/NADP//L-ASPARTATE-SEMIALDEHYDE/NADPH/PROTON.53. | H+ + NADPH + L-aspartate 4-semialdehyde => NADP+ + L-homoserine | cytosol | - | G_PHVUL.011G012000 or G_PHVUL.L003537 or G_PHVUL.001G265600 | -
CONIFERIN-BETA-GLUCOSIDASE-RXN-CPD-1777/WATER//CONIFERYL-ALCOHOL/GLC.38. | H2O + coniferin => coniferyl alcohol + beta-D-glucopyranose | cytosol | - | - | -
RXN-7763-CPD-7025/DATP//PHYTYL-PYROPHOSPHATE/DADP.41. | dATP + phytyl monophosphate => phytyl diphosphate + dADP | cytosol | - | - | -
_1TRANSKETO-RXN-D-SEDOHEPTULOSE-7-P/GAP//CPD-15895/XYLULOSE-5-PHOSPHATE.56.: 1TRANSKETO-RXN-D-SEDOHEPTULOSE-7-P/GAP//CPD-15895/XYLULOSE-5-PHOSPHATE.56. | D-sedoheptulose 7-phosphate + D-glyceraldehyde 3-phosphate <=> aldehydo-D-ribose 5-phosphate + D-xylulose 5-phosphate | cytosol | - | G_PHVUL.003G037400 or G_PHVUL.007G006600 | -
RIB5PISOM-RXN-CPD-15895//RIBULOSE-5P.23. | aldehydo-D-ribose 5-phosphate <=> D-ribulose 5-phosphate | cytosol | - | G_PHVUL.007G036500 or G_PHVUL.006G099800 or G_PHVUL.006G122300 or G_PHVUL.006G100600 or G_PHVUL.002G234600 | -
PRPPSYN-RXN-CPD-15895/ATP//PRPP/AMP/PROTON.31. | ATP + aldehydo-D-ribose 5-phosphate => H+ + AMP + 5-phospho-alpha-D-ribose 1-diphosphate | cytosol | - | G_PHVUL.010G040300 or G_PHVUL.003G228800 or G_PHVUL.006G033400 or G_PHVUL.002G150900 | -
RXN-12448: ADH | NAD+ + a secondary alcohol <=> H+ + NADH + a ketone | cytosol | 1.1.1.1 | G_PHVUL.009G149500 or G_PHVUL.009G134700 or G_PHVUL.011G018000 or G_PHVUL.L002337 or G_PHVUL.008G104700 or G_PHVUL.008G207700 or G_PHVUL.008G207800 or G_PHVUL.008G207900 or G_PHVUL.004G136700 or G_PHVUL.007G154200 or G_PHVUL.001G064000 or G_PHVUL.001G067300 or G_PHVUL.001G167100 or G_PHVUL.006G222201 | -
CARBONYL-REDUCTASE-NADPH-RXN: ALR3 | NADP+ + a secondary alcohol <=> H+ + NADPH + a ketone | cytosol | 1.1.1.184 | G_PHVUL.008G052300 or G_PHVUL.006G123300 | -
ACYL-COA-HYDROLASE-RXN-2-METHYL-ACETO-ACETYL-COA/WATER//2-KETO-ISOVALERATE/CO-A/PROTON.64. | H2O + 2-methylacetoacetyl-CoA => H+ + CoA + 3-methyl-2-oxobutanoate | cytosol | - | G_PHVUL.010G098200 or G_PHVUL.010G093700 or G_PHVUL.010G148100 or G_PHVUL.003G058900 or G_PHVUL.009G160000 or G_PHVUL.008G263600 or G_PHVUL.008G073300 or G_PHVUL.008G065700 or G_PHVUL.008G050200 | -
RXN-14815 | alpha-D-mannopyranose 6-phosphate <=> beta-D-mannopyranose 6-phosphate | cytosol | 5.1.3.- | G_PHVUL.010G163100 or G_PHVUL.003G143300 or G_PHVUL.009G238300 or G_PHVUL.004G005300 or G_PHVUL.006G109800 or G_PHVUL.002G295500 or G_PHVUL.002G031900 or G_PHVUL.002G162300 | -
PHOSMANMUT-RXN-MANNOSE-1P//CPD-15711.22. | beta-D-mannopyranose 6-phosphate => alpha-D-mannose 1-phosphate | cytosol | - | G_PHVUL.008G068100 or G_PHVUL.007G094900 or G_PHVUL.002G096000 | -
RXN-11026-STEAROYL-COA/OXYGEN-MOLECULE//CPD-10262/HYDROGEN-PEROXIDE.58. | stearoyl-CoA + oxygen => hydrogen peroxide + (2E)-octadec-2-enoyl-CoA | cytosol | - | G_PHVUL.010G076000 or G_PHVUL.003G222800 or G_PHVUL.009G116400 or G_PHVUL.011G116000 or G_PHVUL.004G026801 or G_PHVUL.006G061950 or G_PHVUL.002G056700 or G_PHVUL.002G254300 or G_PHVUL.002G254200 | -
ENOYL-COA-HYDRAT-RXN-POLYMER-INST-L-3-HYDROXYACYL-COA-C14-H28//CPD-10262/WATER.58. | H2O + (2E)-octadec-2-enoyl-CoA => POLYMER-INST-L-3-HYDROXYACYL-COA-C14-H28 | cytosol | - | G_PHVUL.003G096400 or G_PHVUL.003G096500 or G_PHVUL.004G164800 | -
OHACYL-COA-DEHYDROG-RXN-POLYMER-INST-L-3-HYDROXYACYL-COA-C14-H28/NAD//POLYMER-INST-3-KETOACYL-COA-C14-H28/NADH/PROTON.94. | NAD+ + POLYMER-INST-L-3-HYDROXYACYL-COA-C14-H28 => H+ + NADH + POLYMER-INST-3-KETOACYL-COA-C14-H28 | cytosol | - | G_PHVUL.003G096400 or G_PHVUL.003G096500 or G_PHVUL.004G164800 | -
KETOACYLCOATHIOL-RXN-PALMITYL-COA/ACETYL-COA//POLYMER-INST-3-KETOACYL-COA-C14-H28/CO-A.66. | CoA + POLYMER-INST-3-KETOACYL-COA-C14-H28 => acetyl-CoA + palmitoyl-CoA | cytosol | - | G_PHVUL.007G236600 or G_PHVUL.003G011600 | -
RXN-11026-PALMITYL-COA/OXYGEN-MOLECULE//CPD0-2117/HYDROGEN-PEROXIDE.58. | palmitoyl-CoA + oxygen => hydrogen peroxide + (2E)-hexadecenoyl-CoA | cytosol | - | G_PHVUL.010G076000 or G_PHVUL.003G222800 or G_PHVUL.009G116400 or G_PHVUL.011G116000 or G_PHVUL.004G026801 or G_PHVUL.006G061950 or G_PHVUL.002G056700 or G_PHVUL.002G254300 or G_PHVUL.002G254200 | -
ENOYL-COA-HYDRAT-RXN-POLYMER-INST-L-3-HYDROXYACYL-COA-C12-H24//CPD0-2117/WATER.58. | H2O + (2E)-hexadecenoyl-CoA => POLYMER-INST-L-3-HYDROXYACYL-COA-C12-H24 | cytosol | - | G_PHVUL.003G096400 or G_PHVUL.003G096500 or G_PHVUL.004G164800 | -
OHACYL-COA-DEHYDROG-RXN-POLYMER-INST-L-3-HYDROXYACYL-COA-C12-H24/NAD//POLYMER-INST-3-KETOACYL-COA-C12-H24/NADH/PROTON.94. | NAD+ + POLYMER-INST-L-3-HYDROXYACYL-COA-C12-H24 => H+ + NADH + POLYMER-INST-3-KETOACYL-COA-C12-H24 | cytosol | - | G_PHVUL.003G096400 or G_PHVUL.003G096500 or G_PHVUL.004G164800 | -
KETOACYLCOATHIOL-RXN-POLYMER-INST-Saturated-Fatty-Acyl-CoA-C10-H20/ACETYL-COA//POLYMER-INST-3-KETOACYL-COA-C12-H24/CO-A.99. | CoA + POLYMER-INST-3-KETOACYL-COA-C12-H24 => acetyl-CoA + POLYMER-INST-Saturated-Fatty-Acyl-CoA-C10-H20 | cytosol | - | G_PHVUL.007G236600 or G_PHVUL.003G011600 | -
RXN-11026-POLYMER-INST-Saturated-Fatty-Acyl-CoA-C10-H20/OXYGEN-MOLECULE//POLYMER-INST-TRANS-D2-ENOYL-COA-C10-H20/HYDROGEN-PEROXIDE.121. | oxygen + POLYMER-INST-Saturated-Fatty-Acyl-CoA-C10-H20 => hydrogen peroxide + POLYMER-INST-TRANS-D2-ENOYL-COA-C10-H20 | cytosol | - | G_PHVUL.010G076000 or G_PHVUL.003G222800 or G_PHVUL.009G116400 or G_PHVUL.011G116000 or G_PHVUL.004G026801 or G_PHVUL.006G061950 or G_PHVUL.002G056700 or G_PHVUL.002G254300 or G_PHVUL.002G254200 | -
ENOYL-COA-HYDRAT-RXN-POLYMER-INST-L-3-HYDROXYACYL-COA-C10-H20//POLYMER-INST-TRANS-D2-ENOYL-COA-C10-H20/WATER.88. | H2O + POLYMER-INST-TRANS-D2-ENOYL-COA-C10-H20 => POLYMER-INST-L-3-HYDROXYACYL-COA-C10-H20 | cytosol | - | G_PHVUL.003G096400 or G_PHVUL.003G096500 or G_PHVUL.004G164800 | -
OHACYL-COA-DEHYDROG-RXN-POLYMER-INST-L-3-HYDROXYACYL-COA-C10-H20/NAD//POLYMER-INST-3-KETOACYL-COA-C10-H20/NADH/PROTON.94. | NAD+ + POLYMER-INST-L-3-HYDROXYACYL-COA-C10-H20 => H+ + NADH + POLYMER-INST-3-KETOACYL-COA-C10-H20 | cytosol | - | G_PHVUL.003G096400 or G_PHVUL.003G096500 or G_PHVUL.004G164800 | -
KETOACYLCOATHIOL-RXN-LAUROYLCOA-CPD/ACETYL-COA//POLYMER-INST-3-KETOACYL-COA-C10-H20/CO-A.68. | CoA + POLYMER-INST-3-KETOACYL-COA-C10-H20 => acetyl-CoA + lauroyl-CoA | cytosol | - | G_PHVUL.007G236600 or G_PHVUL.003G011600 | -
RXN-11026-LAUROYLCOA-CPD/OXYGEN-MOLECULE//POLYMER-INST-TRANS-D2-ENOYL-COA-C8-H16/HYDROGEN-PEROXIDE.89. | oxygen + lauroyl-CoA => hydrogen peroxide + POLYMER-INST-TRANS-D2-ENOYL-COA-C8-H16 | cytosol | - | G_PHVUL.010G076000 or G_PHVUL.003G222800 or G_PHVUL.009G116400 or G_PHVUL.011G116000 or G_PHVUL.004G026801 or G_PHVUL.006G061950 or G_PHVUL.002G056700 or G_PHVUL.002G254300 or G_PHVUL.002G254200 | -
ENOYL-COA-HYDRAT-RXN-POLYMER-INST-L-3-HYDROXYACYL-COA-C8-H16//POLYMER-INST-TRANS-D2-ENOYL-COA-C8-H16/WATER.86. | H2O + POLYMER-INST-TRANS-D2-ENOYL-COA-C8-H16 => POLYMER-INST-L-3-HYDROXYACYL-COA-C8-H16 | cytosol | - | G_PHVUL.003G096400 or G_PHVUL.003G096500 or G_PHVUL.004G164800 | -
OHACYL-COA-DEHYDROG-RXN-POLYMER-INST-L-3-HYDROXYACYL-COA-C8-H16/NAD//POLYMER-INST-3-KETOACYL-COA-C8-H16/NADH/PROTON.92. | NAD+ + POLYMER-INST-L-3-HYDROXYACYL-COA-C8-H16 => H+ + NADH + POLYMER-INST-3-KETOACYL-COA-C8-H16 | cytosol | - | G_PHVUL.003G096400 or G_PHVUL.003G096500 or G_PHVUL.004G164800 | -
KETOACYLCOATHIOL-RXN-CPD-10267/ACETYL-COA//POLYMER-INST-3-KETOACYL-COA-C8-H16/CO-A.62. | CoA + POLYMER-INST-3-KETOACYL-COA-C8-H16 => acetyl-CoA + decanoyl-CoA | cytosol | - | G_PHVUL.007G236600 or G_PHVUL.003G011600 | -
RXN-9628: fatty-acid-CoA thioesterase (decanoate) | H2O + decanoyl-CoA => H+ + CoA + decanoate | cytosol | 3.1.2.2 | G_PHVUL.008G050200 or G_PHVUL.008G065700 or G_PHVUL.008G073300 or G_PHVUL.008G263600 or G_PHVUL.009G160000 or G_PHVUL.003G058900 or G_PHVUL.010G148100 or G_PHVUL.010G093700 or G_PHVUL.010G098200 | -
ACYLCOASYN-RXN-CPD-3617/CO-A/ATP//CPD-10267/PPI/AMP.37. | ATP + CoA + decanoate => AMP + diphosphate + decanoyl-CoA | cytosol | - | - | -
RXN-11026-CPD-10267/OXYGEN-MOLECULE//POLYMER-INST-TRANS-D2-ENOYL-COA-C6-H12/HYDROGEN-PEROXIDE.84. | oxygen + decanoyl-CoA => hydrogen peroxide + POLYMER-INST-TRANS-D2-ENOYL-COA-C6-H12 | cytosol | - | G_PHVUL.010G076000 or G_PHVUL.003G222800 or G_PHVUL.009G116400 or G_PHVUL.011G116000 or G_PHVUL.004G026801 or G_PHVUL.006G061950 or G_PHVUL.002G056700 or G_PHVUL.002G254300 or G_PHVUL.002G254200 | -
ENOYL-COA-HYDRAT-RXN-POLYMER-INST-L-3-HYDROXYACYL-COA-C6-H12//POLYMER-INST-TRANS-D2-ENOYL-COA-C6-H12/WATER.86. | H2O + POLYMER-INST-TRANS-D2-ENOYL-COA-C6-H12 => POLYMER-INST-L-3-HYDROXYACYL-COA-C6-H12 | cytosol | - | G_PHVUL.003G096400 or G_PHVUL.003G096500 or G_PHVUL.004G164800 | -
OHACYL-COA-DEHYDROG-RXN-POLYMER-INST-L-3-HYDROXYACYL-COA-C6-H12/NAD//POLYMER-INST-3-KETOACYL-COA-C6-H12/NADH/PROTON.92. | NAD+ + POLYMER-INST-L-3-HYDROXYACYL-COA-C6-H12 => H+ + NADH + POLYMER-INST-3-KETOACYL-COA-C6-H12 | cytosol | - | G_PHVUL.003G096400 or G_PHVUL.003G096500 or G_PHVUL.004G164800 | -
KETOACYLCOATHIOL-RXN-CPD-196/ACETYL-COA//POLYMER-INST-3-KETOACYL-COA-C6-H12/CO-A.60. | CoA + POLYMER-INST-3-KETOACYL-COA-C6-H12 => acetyl-CoA + octanoyl-CoA | cytosol | - | G_PHVUL.007G236600 or G_PHVUL.003G011600 | -
ACYL-COA-HYDROLASE-RXN-CPD-196/WATER//CPD-195/CO-A/PROTON.35. | H2O + octanoyl-CoA => H+ + CoA + octanoate | cytosol | - | G_PHVUL.010G098200 or G_PHVUL.010G093700 or G_PHVUL.010G148100 or G_PHVUL.003G058900 or G_PHVUL.009G160000 or G_PHVUL.008G263600 or G_PHVUL.008G073300 or G_PHVUL.008G065700 or G_PHVUL.008G050200 | -
RXN-5741: acyl-[acyl-carrier-protein] synthetase  (n-C8:0) | ATP + octanoate + a soluble [acyl-carrier protein] => AMP + diphosphate + an octanoyl-[acp] | cytosol | 6.2.1.47 | G_PHVUL.003G051300 or G_PHVUL.001G265700 or G_PHVUL.011G056700 or G_PHVUL.009G058300 | -
RXN-11026-CPD-196/OXYGEN-MOLECULE//POLYMER-INST-TRANS-D2-ENOYL-COA-C4-H8/HYDROGEN-PEROXIDE.81. | octanoyl-CoA + oxygen => hydrogen peroxide + POLYMER-INST-TRANS-D2-ENOYL-COA-C4-H8 | cytosol | - | G_PHVUL.010G076000 or G_PHVUL.003G222800 or G_PHVUL.009G116400 or G_PHVUL.011G116000 or G_PHVUL.004G026801 or G_PHVUL.006G061950 or G_PHVUL.002G056700 or G_PHVUL.002G254300 or G_PHVUL.002G254200 | -
ENOYL-COA-HYDRAT-RXN-POLYMER-INST-L-3-HYDROXYACYL-COA-C4-H8//POLYMER-INST-TRANS-D2-ENOYL-COA-C4-H8/WATER.84. | H2O + POLYMER-INST-TRANS-D2-ENOYL-COA-C4-H8 => POLYMER-INST-L-3-HYDROXYACYL-COA-C4-H8 | cytosol | - | G_PHVUL.003G096400 or G_PHVUL.003G096500 or G_PHVUL.004G164800 | -
OHACYL-COA-DEHYDROG-RXN-POLYMER-INST-L-3-HYDROXYACYL-COA-C4-H8/NAD//POLYMER-INST-3-KETOACYL-COA-C4-H8/NADH/PROTON.90. | NAD+ + POLYMER-INST-L-3-HYDROXYACYL-COA-C4-H8 => H+ + NADH + POLYMER-INST-3-KETOACYL-COA-C4-H8 | cytosol | - | G_PHVUL.003G096400 or G_PHVUL.003G096500 or G_PHVUL.004G164800 | -
KETOACYLCOATHIOL-RXN-HEXANOYL-COA/ACETYL-COA//POLYMER-INST-3-KETOACYL-COA-C4-H8/CO-A.64. | CoA + POLYMER-INST-3-KETOACYL-COA-C4-H8 => acetyl-CoA + hexanoyl-CoA | cytosol | - | G_PHVUL.007G236600 or G_PHVUL.003G011600 | -
ACYL-COA-HYDROLASE-RXN-HEXANOYL-COA/WATER//HEXANOATE/CO-A/PROTON.42. | H2O + hexanoyl-CoA => H+ + CoA + hexanoate | cytosol | - | G_PHVUL.010G098200 or G_PHVUL.010G093700 or G_PHVUL.010G148100 or G_PHVUL.003G058900 or G_PHVUL.009G160000 or G_PHVUL.008G263600 or G_PHVUL.008G073300 or G_PHVUL.008G065700 or G_PHVUL.008G050200 | -
RXN-19957-HEXANOATE/ATP/CO-A//HEXANOYL-COA/AMP/PPI.41. | ATP + CoA + hexanoate => AMP + diphosphate + hexanoyl-CoA | cytosol | - | G_PHVUL.003G251300 or G_PHVUL.003G111400 or G_PHVUL.006G122900 or G_PHVUL.006G213700 | -
RXN-11026-HEXANOYL-COA/OXYGEN-MOLECULE//CPD0-2121/HYDROGEN-PEROXIDE.58. | oxygen + hexanoyl-CoA => hydrogen peroxide + trans-hex-2-enoyl-CoA | cytosol | - | G_PHVUL.010G076000 or G_PHVUL.003G222800 or G_PHVUL.009G116400 or G_PHVUL.011G116000 or G_PHVUL.004G026801 or G_PHVUL.006G061950 or G_PHVUL.002G056700 or G_PHVUL.002G254300 or G_PHVUL.002G254200 | -
TRANSENOYLCOARED-RXN-HEXANOYL-COA/NADP//CPD0-2121/NADPH/PROTON.42. | H+ + NADPH + trans-hex-2-enoyl-CoA => NADP+ + hexanoyl-CoA | cytosol | - | G_PHVUL.008G208700 | -
THIOESTER-RXN-HEXANOYL-COA/WATER//HEXANOATE/CO-A/PROTON.42. | H2O + hexanoyl-CoA => H+ + CoA + hexanoate | cytosol | - | G_PHVUL.008G050200 or G_PHVUL.008G065700 or G_PHVUL.008G073300 or G_PHVUL.008G263600 or G_PHVUL.009G160000 or G_PHVUL.003G058900 or G_PHVUL.010G148100 or G_PHVUL.010G093700 or G_PHVUL.010G098200 | -
ACYLCOASYN-RXN-HEXANOATE/CO-A/ATP//HEXANOYL-COA/PPI/AMP.41. | ATP + CoA + hexanoate => AMP + diphosphate + hexanoyl-CoA | cytosol | - | - | -
THIOESTER-RXN-CPD-196/WATER//CPD-195/CO-A/PROTON.35. | H2O + octanoyl-CoA => H+ + CoA + octanoate | cytosol | - | G_PHVUL.008G050200 or G_PHVUL.008G065700 or G_PHVUL.008G073300 or G_PHVUL.008G263600 or G_PHVUL.009G160000 or G_PHVUL.003G058900 or G_PHVUL.010G148100 or G_PHVUL.010G093700 or G_PHVUL.010G098200 | -
RXN-19957-CPD-3617/ATP/CO-A//CPD-10267/AMP/PPI.37. | ATP + CoA + decanoate => AMP + diphosphate + decanoyl-CoA | cytosol | - | G_PHVUL.003G251300 or G_PHVUL.003G111400 or G_PHVUL.006G122900 or G_PHVUL.006G213700 | -
RXN-16469-CPD-3617/ACP/ATP//Decanoyl-ACPs/AMP/PPI.40. | ATP + decanoate + a soluble [acyl-carrier protein] => AMP + diphosphate + a decanoyl-[acp] | cytosol | - | G_PHVUL.009G058300 or G_PHVUL.011G056700 | -
OHACYL-COA-DEHYDROG-RXN-OH-HEXANOYL-COA/NAD//POLYMER-INST-3-KETOACYL-COA-C2-H4/NADH/PROTON.67. | NAD+ + (S)-3-hydroxyhexanoyl-CoA => H+ + NADH + POLYMER-INST-3-KETOACYL-COA-C2-H4 | cytosol | - | G_PHVUL.003G096400 or G_PHVUL.003G096500 or G_PHVUL.004G164800 | -
KETOACYLCOATHIOL-RXN-BUTYRYL-COA/ACETYL-COA//POLYMER-INST-3-KETOACYL-COA-C2-H4/CO-A.63. | CoA + POLYMER-INST-3-KETOACYL-COA-C2-H4 => acetyl-CoA + butanoyl-CoA | cytosol | - | G_PHVUL.007G236600 or G_PHVUL.003G011600 | -
RXN-11026-BUTYRYL-COA/OXYGEN-MOLECULE//CROTONYL-COA/HYDROGEN-PEROXIDE.60. | oxygen + butanoyl-CoA => crotonyl-CoA + hydrogen peroxide | cytosol | - | G_PHVUL.010G076000 or G_PHVUL.003G222800 or G_PHVUL.009G116400 or G_PHVUL.011G116000 or G_PHVUL.004G026801 or G_PHVUL.006G061950 or G_PHVUL.002G056700 or G_PHVUL.002G254300 or G_PHVUL.002G254200 | -
TRANSENOYLCOARED-RXN-BUTYRYL-COA/NADP//CROTONYL-COA/NADPH/PROTON.44. | H+ + NADPH + crotonyl-CoA => NADP+ + butanoyl-CoA | cytosol | - | G_PHVUL.008G208700 | -
RXN-10745-NADH/PROTON/OXYGEN-MOLECULE//HYDROGEN-PEROXIDE/NAD.51. | H+ + NADH + oxygen => NAD+ + hydrogen peroxide | cytosol | - | G_PHVUL.003G106301 or G_PHVUL.003G184900 or G_PHVUL.009G224100 or G_PHVUL.009G159200 or G_PHVUL.008G100700 or G_PHVUL.007G196800 or G_PHVUL.006G090200 or G_PHVUL.002G160700 or G_PHVUL.002G293700 or G_PHVUL.002G279700 | -
RXN-11469-CPD-7727/WATER//CPD-693/ALPHA-GLUCOSE/PROTON.45. | H2O + beta-D-glucopyranosyl abscisate => H+ + alpha-D-glucopyranose + 2-cis-abscisate | cytosol | - | - | -
RXN-8773-XYLITOL/NADP//BETA-D-XYLOSE/NADPH/PROTON.41. | NADP+ + xylitol <=> H+ + NADPH + beta-D-xylopyranose | cytosol | - | G_PHVUL.008G091300 | -
RXN-14503-CPD-15377//BETA-D-XYLOSE.25. | aldehydo-D-xylose <=> beta-D-xylopyranose | cytosol | - | - | -
RXN-14503 | aldehydo-D-xylose <=> D-xylopyranose | cytosol | - | - | -
RXN-12895: (Z)-2-methylureidoacrylate peracid amidohydrolase | H+ + H2O + (Z)-2-methylureidoacrylate peracid => CO2 + ammonium + (Z)-2-methyl-peroxyaminoacrylate | cytosol | 3.5.1.110 | G_PHVUL.010G147700 or G_PHVUL.010G147800 | -
_4.2.1.61-RXN: 4.2.1.61-RXN | a (3R)-3-hydroxyhexadecanoyl-[acp] => H2O + a (2E)-hexadec-2-enoyl-[acp] | cytosol | 2.3.1.85, 2.3.1.86, 4.2.1.59 | G_PHVUL.002G207600 or G_PHVUL.006G207200 | -
RXN-14024-DCTP/WATER//DCMP/Pi/PROTON.27. | 2 H2O + dCTP => 2 H+ + 2 phosphate + dCMP | cytosol | - | G_PHVUL.002G120700 or G_PHVUL.002G084900 or G_PHVUL.006G017211 or G_PHVUL.001G096900 or G_PHVUL.001G100100 or G_PHVUL.001G099900 or G_PHVUL.004G077550 or G_PHVUL.003G279000 or G_PHVUL.003G202500 | -
APYRASE-RXN: ATP diphosphohydrolase | 2 H2O + ATP => 2 H+ + 2 phosphate + AMP | cytosol | 3.6.1.5 | G_PHVUL.002G120700 or G_PHVUL.002G084900 or G_PHVUL.006G017211 or G_PHVUL.001G096900 or G_PHVUL.001G100100 or G_PHVUL.001G099900 or G_PHVUL.004G077550 or G_PHVUL.003G279000 or G_PHVUL.003G202500 | -
RXN-8088: aryl-aldehyde:oxygen oxidoreductase | H2O + oxygen + benzaldehyde => H+ + benzoate + hydrogen peroxide | cytosol | 1.2.3.9 | G_PHVUL.002G066900 or G_PHVUL.002G311300 or G_PHVUL.006G098100 or G_PHVUL.001G009200 or G_PHVUL.004G168600 or G_PHVUL.008G210000 or G_PHVUL.008G209900 or G_PHVUL.L001845 or G_PHVUL.009G171700 or G_PHVUL.009G014800 or G_PHVUL.009G014900 | -
HOMOSERDEHYDROG-RXN-HOMO-SER/NAD//L-ASPARTATE-SEMIALDEHYDE/NADH/PROTON.51. | H+ + NADH + L-aspartate 4-semialdehyde => NAD+ + L-homoserine | cytosol | - | G_PHVUL.011G012000 or G_PHVUL.L003537 or G_PHVUL.001G265600 | -
DIACYLGLYKIN-RXN-ATP/CPD-17375//CPD-17373/ADP/PROTON.36. | ATP + 1-[18-hydroxyoeoyl]-2-[18-hydroxy-linoleoyl]-sn-glycerol => H+ + ADP + 1-[18-hydroxyoeoyl]-2-[18-hydroxy-lioleoyl]-sn-glycerol 3-phosphate | cytosol | - | G_PHVUL.003G185800 or G_PHVUL.003G149800 or G_PHVUL.009G206100 or G_PHVUL.009G206200 or G_PHVUL.005G108700 or G_PHVUL.005G101800 or G_PHVUL.011G155800 or G_PHVUL.011G101750 or G_PHVUL.011G110600 or G_PHVUL.008G012000 or G_PHVUL.008G058100 or G_PHVUL.001G097601 or G_PHVUL.002G276700 | -
GALACTONOLACTONE-DEHYDROGENASE-RXN-CPD-330/Oxidized-CycA1-cytochromes//ASCORBATE/Reduced-CycA1-cytochromes/PROTON.79. | L-galactono-1,4-lactone + 2 an oxidized CycA1 cytochrome => 3 H+ + 2 a reduced CycA1 cytochrome + L-ascorbate | cytosol | - | G_PHVUL.007G247900 | -
RXN-13329 | H+ + H2O + 2-iminoacetate => ammonium + glyoxylate | cytosol | - | - | -
PYRUVATE-DECARBOXYLASE-RXN-GLYOX/PROTON//FORMALDEHYDE/CARBON-DIOXIDE.42. | H+ + glyoxylate => CO2 + formaldehyde | cytosol | - | G_PHVUL.010G078000 or G_PHVUL.008G095400 or G_PHVUL.006G177600 | -
RXN-4705-CPD-4563/WATER//BIOCHANIN-A/ALPHA-GLUCOSE/PROTON.49. | H2O + biochanin A-7-O-glucoside => H+ + alpha-D-glucopyranose + biochanin-A | cytosol | - | - | -
RXN0-5186: rxn12188 | H2O + beta-D-fructofuranose 1-phosphate => phosphate + beta-D-fructofuranose | cytosol | 3.1.3.- | G_PHVUL.002G257400 or G_PHVUL.002G004200 or G_PHVUL.002G004300 or G_PHVUL.001G078300 or G_PHVUL.009G221900 or G_PHVUL.009G169900 or G_PHVUL.003G126200 | -
GLUCOSYLCERAMIDASE-RXN-Glucosyl-acyl-sphingosines/WATER//N-Acylsphingosine/ALPHA-GLUCOSE.66. | H2O + a beta-D-glucosyl-N-acylsphingosine => alpha-D-glucopyranose + a sphingosine ceramide | cytosol | - | G_PHVUL.003G075400 or G_PHVUL.007G134300 | -
RXN-2962-S-HYDROXYMETHYLGLUTATHIONE/NAD//CPD-548/NADH/PROTON.52. | NAD+ + S-(hydroxymethyl)glutathione => H+ + NADH + S-formylglutathione | cytosol | - | G_PHVUL.007G154200 or G_PHVUL.001G167100 | -
RXN-7678-CPD-7016/NADP//CHLOROPHYLL-B/NADPH.35. | NADPH + chlorophyll b => NADP+ + 71-hydroxychlorophyll a | cytosol | - | G_PHVUL.011G185400 or G_PHVUL.004G163900 | -
GLUCOSYLCERAMIDASE-RXN-Glucosyl-acyl-sphingosines/WATER//N-Acylsphingosine/GLC.56. | H2O + a beta-D-glucosyl-N-acylsphingosine => beta-D-glucopyranose + a sphingosine ceramide | cytosol | - | G_PHVUL.003G075400 or G_PHVUL.007G134300 | -
RXN-16469-DODECANOATE/ACP/ATP//Dodecanoyl-ACPs/AMP/PPI.45. | ATP + a soluble [acyl-carrier protein] + laurate => AMP + diphosphate + a dodecanoyl-[acp] | cytosol | - | G_PHVUL.009G058300 or G_PHVUL.011G056700 | -
ACYL-COA-HYDROLASE-RXN-CPD-10269/WATER//CPD-9245/CO-A/PROTON.38. | H2O + palmitoleoyl-CoA => H+ + CoA + palmitoleate | cytosol | - | G_PHVUL.010G098200 or G_PHVUL.010G093700 or G_PHVUL.010G148100 or G_PHVUL.003G058900 or G_PHVUL.009G160000 or G_PHVUL.008G263600 or G_PHVUL.008G073300 or G_PHVUL.008G065700 or G_PHVUL.008G050200 | -
RXN-7904-CPD-9245/ATP/CO-A//CPD-10269/AMP/PPI.37. | ATP + CoA + palmitoleate => AMP + diphosphate + palmitoleoyl-CoA | cytosol | - | G_PHVUL.010G148300 or G_PHVUL.003G036600 or G_PHVUL.003G010600 or G_PHVUL.009G124800 or G_PHVUL.011G020200 or G_PHVUL.011G049400 or G_PHVUL.008G115400 or G_PHVUL.008G163100 or G_PHVUL.007G054900 or G_PHVUL.007G212500 or G_PHVUL.006G005400 or G_PHVUL.006G057300 or G_PHVUL.006G005500 or G_PHVUL.002G164000 or G_PHVUL.002G297800 | -
THIOESTER-RXN-CPD-10269/WATER//CPD-9245/CO-A/PROTON.38. | H2O + palmitoleoyl-CoA => H+ + CoA + palmitoleate | cytosol | - | G_PHVUL.008G050200 or G_PHVUL.008G065700 or G_PHVUL.008G073300 or G_PHVUL.008G263600 or G_PHVUL.009G160000 or G_PHVUL.003G058900 or G_PHVUL.010G148100 or G_PHVUL.010G093700 or G_PHVUL.010G098200 | -
RXN-11696-HEXANAL/NAD//TRANS-2-HEXENAL/NADH/PROTON.41. | H+ + NADH + (E)-2-hexenal => NAD+ + 1-hexanal | cytosol | - | G_PHVUL.010G039100 or G_PHVUL.010G038200 or G_PHVUL.010G039300 or G_PHVUL.010G038800 or G_PHVUL.003G060300 or G_PHVUL.005G069200 or G_PHVUL.008G004400 | -
RXN-14535-HEXANAL/NADP//TRANS-2-HEXENAL/NADPH/PROTON.43. | NADP+ + 1-hexanal <=> H+ + NADPH + (E)-2-hexenal | cytosol | - | G_PHVUL.010G039200 or G_PHVUL.009G197800 or G_PHVUL.005G115400 or G_PHVUL.008G004400 or G_PHVUL.005G069200 or G_PHVUL.003G060300 or G_PHVUL.010G038800 or G_PHVUL.010G039300 or G_PHVUL.010G038200 or G_PHVUL.010G039100 | -
RXN-11696-HEXANAL/NADP//TRANS-2-HEXENAL/NADPH/PROTON.43. | H+ + NADPH + (E)-2-hexenal => NADP+ + 1-hexanal | cytosol | - | G_PHVUL.010G039100 or G_PHVUL.010G038200 or G_PHVUL.010G039300 or G_PHVUL.010G038800 or G_PHVUL.003G060300 or G_PHVUL.005G069200 or G_PHVUL.008G004400 | -
RXN-16426 | N-acetyl-D-glucosamine 1,6-bisphosphate + a phosphoacetylglucosamine mutase <=> a phosphorylated phosphoacetylglucosamine mutase + N-acetyl-alpha-D-glucosamine 1-phosphate | cytosol | - | G_PHVUL.002G003600 | -
RXN-16425 | a phosphorylated phosphoacetylglucosamine mutase + N-acetyl-D-glucosamine 6-phosphate <=> N-acetyl-D-glucosamine 1,6-bisphosphate + a phosphoacetylglucosamine mutase | cytosol | - | G_PHVUL.002G003600 | -
GAMMA-GLUTAMYLCYCLOTRANSFERASE-RXN-L-GAMMA-GLUTAMYLCYSTEINE//CYS/5-OXOPROLINE.43. | gamma-L-glutamyl-L-cysteine => L-cysteine + 5-oxo-L-proline | cytosol | - | G_PHVUL.009G103300 or G_PHVUL.008G163900 | -
RXN-6601-GLUTATHIONE/CYS//L-GAMMA-GLUTAMYLCYSTEINE/CYS-GLY.50. | glutathione + L-cysteine => L-cysteinylglycine + gamma-L-glutamyl-L-cysteine | cytosol | - | - | -
ACYLACPSYNTH-RXN-STEARIC_ACID/ACP/ATP//Stearoyl-ACPs/AMP/PPI.44. | ATP + stearate + a soluble [acyl-carrier protein] => AMP + diphosphate + a stearoyl-[acp] | cytosol | - | G_PHVUL.003G051300 or G_PHVUL.001G265700 | -
_3-OXOACYL-ACP-SYNTH-RXN-Palmitoyl-ACPs/MALONYL-ACP/PROTON//3-oxo-stearoyl-ACPs/CARBON-DIOXIDE/ACP.74.: 3-OXOACYL-ACP-SYNTH-RXN-Palmitoyl-ACPs/MALONYL-ACP/PROTON//3-oxo-stearoyl-ACPs/CARBON-DIOXIDE/ACP.74. | H+ + a malonyl-[acp] + a palmitoyl-[acp] => CO2 + a soluble [acyl-carrier protein] + a 3-oxooctadecanoyl-[acp] | cytosol | - | - | -